Bacillus_subtilis_subsp._subtilis_str._168_SEED_model (yw595/SEED): Phenylalanine, tyrosine and tryptophan biosynthesis
Organism: Bacillus subtilis subsp. subtilis str. 168
14 reactions and 15 genes.
The model file names no subsystems; reactions are grouped by the subsystem or pathway that their identifiers have in BiGG, VMH, KEGG or MetaCyc, so a group may be only a fragment of its pathway.

reaction | equation | compartment | EC | gene rule | PMID
rxn01740: Shikimate:NADP+ 5-oxidoreductase | NADP + Shikimate <-> NADPH + H+ + 3-Dehydroshikimate | cytosol | 1.1.1.282 | peg.2312 | -
rxn01739: ATP:shikimate 3-phosphotransferase | ATP + Shikimate <-> ADP + 3-phosphoshikimate | cytosol | 2.7.1.71 | aroK | -
rxn00727: Chorismate pyruvate-lyase (amino-accepting) | L-Glutamine + Chorismate -> Pyruvate + L-Glutamate + H+ + Anthranilate | cytosol | 4.1.3.27 | peg.2272 and trpG | -
rxn00791: N-(5-Phospho-D-ribosyl)anthranilate:pyrophosphate | Anthranilate + PRPP -> PPi + N-5-phosphoribosyl-anthranilate | cytosol | 2.4.2.18 | peg.2271 | -
rxn02508: N-(5-Phospho-beta-D-ribosyl)anthranilate ketol-isomerase | N-5-phosphoribosyl-anthranilate <-> 1-(2-carboxyphenylamino)-1-deoxyribulose 5-phosphate | cytosol | 5.3.1.24 | peg.2269 | -
rxn02507: 1-(2-Carboxyphenylamino)-1-deoxy-D-ribulose-5-phosphate | H+ + 1-(2-carboxyphenylamino)-1-deoxyribulose 5-phosphate -> H2O + CO2 + Indoleglycerol phosphate | cytosol | 4.1.1.48 | peg.2270 | -
rxn01682: (1S,2R)-1-C-(indol-3-yl)glycerol 3-phosphate | Indoleglycerol phosphate <-> Glyceraldehyde3-phosphate + indol | cytosol | 4.2.1.20 | peg.2267 | -
rxn00474: L-Serine hydro-lyase (adding indoleglycerol-phosphate) | L-Serine + indol <-> H2O + L-Tryptophan | cytosol | 4.2.1.122, 4.2.1.20 | peg.2268 | -
rxn01256: Chorismate pyruvatemutase | Chorismate -> Prephenate | cytosol | 5.4.99.5 | (peg.2273) or (peg.2978) | -
rxn01268: Prephenate:NAD+ oxidoreductase(decarboxylating) | NAD + Prephenate -> NADH + CO2 + p-hydroxyphenylpyruvate | cytosol | 1.3.1.43 | peg.2265 | -
rxn01000: Prephenate hydro-lyase (decarboxylating) | H+ + Prephenate -> H2O + CO2 + Phenylpyruvate | cytosol | 4.2.1.91 | peg.2793 | -
rxn01332: Phosphoenolpyruvate:D-erythrose-4-phosphate | H2O + Phosphoenolpyruvate + D-Erythrose4-phosphate -> Phosphate + H+ + DAHP | cytosol | 4.1.2.15 | peg.2978 | -
rxn02212: 2-Dehydro-3-deoxy-D-arabino-heptonate 7-phosphate phosphate-lyase | DAHP -> Phosphate + H+ + 5-Dehydroquinate | cytosol | 4.2.3.4 | peg.2274 | -
rxn02213: 3-Dehydroquinate hydro-lyase | 5-Dehydroquinate -> H2O + 3-Dehydroshikimate | cytosol | 4.2.1.10 | peg.3396 | -